Organism: Mus musculus
Category: Metabolite Pathway / Metabolic
Propagated by homology from SMP0034831

Description
A triglyceride (TG, triacylglycerol, TAG, or triacylglyceride) is an ester derived from glycerol and three fatty acids. Triglycerides are the main constituents of body fat in humans and other animals, as well as vegetable fat. They are also present in the blood to enable the bidirectional transference of adipose fat and blood glucose from the liver, and are a major component of human skin oils (Wikipedia). De novo biosynthesis of triglycerides is also known as the phosphatidic acid pathway, and it is mainly associated with the liver and adipose tissue. All membrane-localized enzymes are coloured dark green in the image. First, dihydroxyacetone phosphate (or glycerone phosphate) from glycolysis is used by the cytosolic enzyme glycerol-3-phosphate dehydrogenase [NAD(+)] to synthesize sn-glycerol 3-phosphate. Second, the mitochondrial outer membrane enzyme glycerol-3-phosphate acyltransferase esterifies an acyl-group to the sn-1 position of sn-glycerol 3-phosphate to form 1-acyl-sn-glycerol 3-phosphate (lysophosphatidic acid or LPA). The next three steps are localized to the endoplasmic reticulum membrane. The enzyme 1-acyl-sn-glycerol-3-phosphate acyltransferase converts LPA into phosphatidic acid (1,2-diacyl-sn-glycerol 3-phosphate) by esterifying an acyl-group to the sn-2 position of the glycerol backbone. Next, magnesium-dependent phosphatidate phosphatase catalyzes the conversion of phosphatidic acid into diacylglycerol. Last, the enzyme diacylglycerol O-acyltransferase synthesizes triacylglycerol from diacylglycerol and a fatty acyl-CoA.

Reactions and transport
1. NADH + Dihydroxyacetone phosphate + Hydrogen Ion => NAD + Glycerol 3-phosphate; enzyme: Glycerol-3-phosphate dehydrogenase [NAD(+)], cytoplasmic (Gpd1)
2. Eicosadienoyl-CoA + Glycerol 3-phosphate => Coenzyme A + LPA(20:2(11Z,14Z)/0:0); enzyme: Glycerol-3-phosphate acyltransferase 1, mitochondrial (Gpam)
3. Transport: LPA(20:2(11Z,14Z)/0:0) [Mitochondrial Outer Membrane] => LPA(20:2(11Z,14Z)/0:0) [Endoplasmic Reticulum Membrane]
4. Docosahexaenoyl-CoA + LPA(20:2(11Z,14Z)/0:0) => Coenzyme A + PA(20:2(11Z,14Z)/22:6(4Z,7Z,10Z,13Z,16Z,19Z)); enzyme: 1-acyl-sn-glycerol-3-phosphate acyltransferase beta (Agpat2)
5. Water + PA(20:2(11Z,14Z)/22:6(4Z,7Z,10Z,13Z,16Z,19Z)) => DG(20:2(11Z,14Z)/22:6(4Z,7Z,10Z,13Z,16Z,19Z)/0:0) + Phosphate; enzyme: Phosphatidate phosphatase LPIN1 (Lpin1)
6. Docosahexaenoyl-CoA + DG(20:2(11Z,14Z)/22:6(4Z,7Z,10Z,13Z,16Z,19Z)/0:0) => Coenzyme A + TG(20:2(11Z,14Z)/22:6(4Z,7Z,10Z,13Z,16Z,19Z)/22:6(4Z,7Z,10Z,13Z,16Z,19Z)); enzyme: Diacylglycerol O-acyltransferase 1 (Dgat1)

Linked pathways
Glycolysis via Dihydroxyacetone phosphate

Proteins
Diacylglycerol O-acyltransferase 1 (Dgat1, Q9Z2A7); Glycerol-3-phosphate acyltransferase 1, mitochondrial (Gpam, Q61586); Phosphatidate phosphatase LPIN1 (Lpin1, Q91ZP3); 1-acyl-sn-glycerol-3-phosphate acyltransferase beta (Agpat2, Q8K3K7); Glycerol-3-phosphate dehydrogenase [NAD(+)], cytoplasmic (Gpd1, P13707)

Metabolites
Coenzyme A; DG(20:2(11Z,14Z)/22:6(4Z,7Z,10Z,13Z,16Z,19Z)/0:0); Dihydroxyacetone phosphate; Docosahexaenoyl-CoA; Eicosadienoyl-CoA; Glycerol 3-phosphate; Hydrogen Ion; LPA(20:2(11Z,14Z)/0:0); NAD; NADH; PA(20:2(11Z,14Z)/22:6(4Z,7Z,10Z,13Z,16Z,19Z)); Phosphate; TG(20:2(11Z,14Z)/22:6(4Z,7Z,10Z,13Z,16Z,19Z)/22:6(4Z,7Z,10Z,13Z,16Z,19Z)); Water

References
PMID 8944226, PMID 3027100, PMID 3755721, PMID 3015943, PMID 11792863, PMID 11138012, PMID 16141072

Pathway: De Novo Triacylglycerol Biosynthesis TG(20:2(11Z,14Z)/22:6(4Z,7Z,10Z,13Z,16Z,19Z)/22:6(4Z,7Z,10Z,13Z,16Z,19Z)) (SMP0067838, PW068848)